Cofactor and Prosthetic Group Metabolism in an organism or community that the file does not name
Subsystem of SRR9219985.asm1 (Gibbons-Lab/2021_microbiome_course_data), a genome-scale metabolic model of an organism or community that the file does not name. It holds 22 reactions and 28 genes.
The model file names no subsystems; reactions are grouped by the subsystem or pathway that their identifiers have in BiGG, VMH, KEGG or MetaCyc, so a group may be only a fragment of its pathway.

1. Alkaline phosphatase (Dihydroneopterin) (AKP1_2)
   2-Amino-4-hydroxy-6-(erythro-1,2,3-trihydroxypropyl)dihydropteridine triphosphate + 3 H2O → Dihydroneopterin + 2 H+ + 3 Phosphate  (cytosol)
   Genes: k141_132_73

2. GTP cyclohydrolase II (GTPCII_1)
   GTP + 3 H2O → 2 5 Diamino 6 hydroxy 4 5 phosphoribosylamino pyrimidine + Formate + 2 H+ + Diphosphate  (cytosol)
   Genes: k141_39_25

3. ATP:GTP 3'-diphosphotransferase (GTPDPK_1), EC 2.7.6.5
   ATP + GTP → AMP + Guanosine 3'-diphosphate 5'-triphosphate + H+  (cytosol)
   Genes: k141_232_117

4. Hydroxymethylpyrimidine kinase (ATP) (HMPK1_1)
   4-Amino-5-hydroxymethyl-2-methylpyrimidine + ATP → 4-Amino-2-methyl-5-phosphomethylpyrimidine + ADP + H+  (cytosol)
   Genes: k141_13_72

5. 6-hydroxymethyl-dihydropterin pyrophosphokinase (HPPK2_1)
   6-hydroxymethyl dihydropterin + ATP → 6-hydroxymethyl-dihydropterin pyrophosphate + AMP + H+  (cytosol)
   Genes: k141_268_8

6. Lipoate-ATP adenylate transferase (LIPATPT_2)
   ATP + H+ + Lipoate → Lipoyl-AMP + Diphosphate  (cytosol)
   Genes: k141_149_98

7. Nicotinamide ribonucleotide phosphohydrolase (NMNHYD_1)
   H2O + NMN → Phosphate + N Ribosylnicotinamide  (cytosol)
   Genes: k141_109_77

8. Purine-nucleoside phosphorylase (PNP_1)
   Phosphate + N Ribosylnicotinamide ⇌ Nicotinamide + Alpha-D-Ribose 1-phosphate + H+  (cytosol)
   Genes: k141_149_96

9. Nucleotide phosphatase (NP1_1)
   Nicotinate D-ribonucleoside + Phosphate ⇌ Nicotinate + Alpha-D-Ribose 1-phosphate + H+  (cytosol)
   Genes: k141_149_96

10. Pantothenate synthase (PANTS_1)
   Beta-Alanine + ATP + (R)-Pantoate → AMP + (R)-Pantothenate + Diphosphate + H+  (cytosol)
   Genes: k141_149_249

11. Phosphopantothenate-cysteine ligase (PPNCL2_1)
   D-4'-Phosphopantothenate + CTP + L-Cysteine → N-((R)-4-Phosphopantothenoyl)-L-cysteine + CMP + Diphosphate + H+  (cytosol)
   Genes: k141_232_105

12. Pyridoxal kinase (PYDXK_1)
   ATP + Pyridoxal → ADP + Pyridoxal 5'-phosphate + H+  (cytosol)
   Genes: k141_13_72

13. Riboflavin synthase (RBFSa_1)
   4-(1-D-Ribitylamino)-5-aminouracil + 3,4-dihydroxy-2-butanone 4-phosphate → 6,7-Dimethyl-8-(1-D-ribityl)lumazine + 2 H2O + Phosphate  (cytosol)
   Genes: k141_48_80

14. Staphyloferrin A Mediated Iron Acquisition (SMIA1)
   Fe2+ + Staphyloferrin A ⇌ Iron bound extracellular staphyloferrin A  (extracellular space)
   Genes: k141_251_35 and k141_251_36 and k141_251_37

15. Staphyloferrin B Mediated Iron Acquisition (SMIB1)
   Fe2+ + Staphyloferrin B ⇌ Iron bound extracellular staphyloferrin B  (extracellular space)
   Genes: k141_251_35 and k141_251_36 and k141_251_37

16. Superoxide dismutase (SPODM_1)
   2 Superoxide anion + 2 H+ → Hydrogen peroxide + O2  (cytosol)
   Genes: k141_109_40

17. Hydrogen peroxide reductase (thioredoxin) (THIORDXi), EC 1.11.1.15, 1.11.1.16
   Hydrogen peroxide + Reduced thioredoxin → 2 H2O + Oxidized thioredoxin  (cytosol)
   Genes: k141_125_17 or k141_210_97 or k141_251_53 or (k141_125_17 and k141_251_53) or (k141_125_17 and k141_70_31) or (k141_24_6 and k141_70_31) or (k141_56_9 and k141_70_31) or (k141_125_17 and k141_251_53 and k141_251_54) or (k141_24_6 and k141_251_53 and k141_251_54)

18. Thiazole phosphate synthesis (THZPSN_1)
   ATP + L-Cysteine + 1-deoxy-D-xylulose 5-phosphate + L-Tyrosine → 4-Hydroxy-benzyl alcohol + 4-Methyl-5-(2-phosphoethyl)-thiazole + L-Alanine + AMP + CO2 + H2O + Diphosphate + H+  (cytosol)
   Genes: k141_260_27

19. Uroporphyrinogen methyltransferase (UPP3MT_3)
   2 S-Adenosyl-L-methionine + Uroporphyrinogen III → 2 S-Adenosyl-L-homocysteine + Dihydrosirohydrochlorin + H+  (cytosol)
   Genes: k141_144_32

20. Glycine-cleavage complex (GCCa_1)
   GcvH N6-(lipoyl)lysine + Glycine + H+ → CO2 + S-Aminomethyldihydrolipoylprotein (gcvH)  (cytosol)
   Genes: k141_71_58 and k141_71_59

21. Glycine cleavage complex (GCCb_1)
   S-Aminomethyldihydrolipoylprotein (gcvH) + 5,6,7,8-Tetrahydrofolate → Dihydrolipolprotein (gcvH) + 5,10-Methylenetetrahydrofolate + Ammonium  (cytosol)
   Genes: k141_71_57 and k141_71_58

22. Glycine-cleavage complex (GCCc_1)
   Dihydrolipolprotein (gcvH) + NAD+ ⇌ GcvH N6-(lipoyl)lysine + H+ + NADH  (cytosol)
   Genes: k141_149_231 and k141_71_58

Genes: k141_132_73, k141_71_58, k141_71_59, k141_71_57, k141_149_231, k141_39_25, k141_232_117, k141_13_72, k141_268_8, k141_149_98, k141_109_77, k141_149_96, k141_149_249, k141_232_105, k141_48_80, k141_251_35, k141_251_36, k141_251_37, k141_109_40, k141_125_17, k141_210_97, k141_251_53, k141_70_31, k141_24_6, k141_56_9, k141_251_54, k141_260_27, k141_144_32